One subsystem of blankName (saracardoso/Metabolic_Models), a genome-scale metabolic model of Homo sapiens: 15 reactions and 45 genes.

1. MAR04658, EC 2.1.2.5
   5-formiminotetrahydrofolate + glutamate → H+ + N-formimino-L-glutamate + THF  (cytosol)
   Genes: FTCD
   Evidence: PMID 10773664, 13672973, 14697341, 15272307, 7050870, 9677387 Closed in the default model.

2. Formation of homocarnosine, EC 6.3.2.11
   4-aminobutyrate + ATP + histidine → AMP + H+ + homocarnosine + PPi  (cytosol)
   Genes: CARNS1
   Evidence: PMID 448355, 487087 Closed in the default model.

3. Hydrolysis of homocarnosine, EC 3.4.13.18, 3.4.13.20
   H2O + homocarnosine → 4-aminobutyrate + histidine  (cytosol)
   Genes: CNDP2 or CNDP1
   Evidence: PMID 2334521, 4026801 Closed in the default model.

4. MAR04428, EC 4.1.1.22, 4.1.1.28
   H+ + histidine → CO2 + histamine  (cytosol)
   Genes: DDC or HDC
   Evidence: PMID 11513473, 6778871 Closed in the default model.

5. MAR04429, EC 2.1.1.8
   histamine + SAM → H+ + N-methylhistamine + SAH  (cytosol)
   Genes: HNMT

6. MAR04430, EC 1.4.3.4
   H2O + N-methylhistamine + O2 → H+ + H2O2 + methylimidazole-acetaldehyde + NH3  (cytosol)
   Genes: AOC1 or MAOB or AOC3 or AOC2 or MAOA

7. MAR04431, EC 1.2.1.5
   H2O + methylimidazole-acetaldehyde + NAD+ → 2 H+ + methylimidazoleacetic acid + NADH  (cytosol)
   Genes: ALDH3B1 or ALDH3A1 or ALDH3B2 or ALDH1A3

8. MAR08783, EC 1.4.3.6, 1.4.3.21, 1.4.3.22
   H2O + histamine + O2 → H+ + H2O2 + imidazole-4-acetaldehyde + NH3  (cytosol)
   Genes: AOC1 or AOC3 or AOC2

9. MAR08784, EC 1.2.1.3
   H2O + imidazole-4-acetaldehyde + NAD+ → 2 H+ + imidazole-4-acetate + NADH  (cytosol)
   Genes: ALDH3A2 or ALDH2 or ALDH1B1 or ALDH9A1 or ALDH7A1

10. MAR04437, EC 4.3.1.3
   histidine → H+ + NH3 + urocanate  (cytosol)
   Genes: HAL
   Evidence: PMID 9432011

11. MAR04712, EC 4.2.1.49
   H2O + urocanate → 4-imidazolone-5-propanoate  (cytosol)
   Genes: UROC1
   Evidence: PMID 14702039 Closed in the default model.

12. MAR04660, EC 3.5.2.7
   4-imidazolone-5-propanoate + H2O → H+ + N-formimino-L-glutamate  (cytosol)
   Genes: AMDHD1
   Evidence: PMID 13739526, 13914653 Closed in the default model.

13. Formation of Methyl-Histidine, EC 2.1.1.-
   histidine + SAM ⇌ H+ + SAH + 3-Methylhistidine  (cytosol)
   Evidence: PMID 21962087

14. MAR05338, EC 2.3.1.199
   acetyl-CoA + S-[2-carboxy-1-(1H-imidazol-4-yl)ethyl]-L-cysteine → CoA + H+ + N-acetyl-S-[2-carboxy-1-(1H-imidazol-4-yl)ethyl]-L-cysteine  (cytosol)
   Genes: ELOVL5 or ELOVL1 or ELOVL4 or ELOVL3 or ELOVL7 or ELOVL6 or ELOVL2
   Evidence: PMID 8898873, 11669511 Closed in the default model.

15. MAR05339, EC 3.5.1.-
   H2O + N-acetyl-S-[2-carboxy-1-(1H-imidazol-4-yl)ethyl]-L-cysteine → acetate + S-[2-carboxy-1-(1H-imidazol-4-yl)ethyl]-L-cysteine  (cytosol)
   Genes: SIRT2 or SIRT6 or ACER3 or SIRT1 or SIRT5 or OARD1 or ACY3 or MACROD1 or NAAA or SIRT3 or NTAQ1 or NTAN1 or MACROD2 or SIRT7
   Evidence: PMID 11669511, 8898873 Closed in the default model.

Genes: CARNS1, CNDP2, CNDP1, DDC, HDC, HNMT, AOC1, MAOB, AOC3, AOC2, MAOA, ALDH3B1, ALDH3A1, ALDH3B2, ALDH1A3, HAL, FTCD, AMDHD1, UROC1, ELOVL5, ELOVL1, ELOVL4, ELOVL3, ELOVL7, ELOVL6, ELOVL2, SIRT2, SIRT6, ACER3, SIRT1, SIRT5, OARD1, ACY3, MACROD1, NAAA, SIRT3, NTAQ1, NTAN1, MACROD2, SIRT7, ALDH3A2, ALDH2, ALDH1B1, ALDH9A1, ALDH7A1

Subsystem: Histidine metabolism